Citrate cycle (TCA cycle) in Thiopseudomonas alkaliphila
Subsystem of KBase model GCF_001267175.1, a genome-scale metabolic model of Thiopseudomonas alkaliphila. It holds 10 reactions and 9 genes.
The model file names no subsystems; reactions are grouped by the subsystem or pathway that their identifiers have in BiGG, VMH, KEGG or MetaCyc, so a group may be only a fragment of its pathway.

1. Succinate:CoA ligase (ADP-forming) (rxn00285_c0), EC 6.2.1.5
   ATP + CoA + Succinate <-> ADP + Phosphate + Succinyl-CoA  (cytosol)
   Genes: sucD [AKN87_RS04700] and sucC [AKN87_RS04705]

2. succinyl-CoA:enzyme N6-(dihydrolipoyl)lysine S-succinyltransferase (rxn01872_c0), EC 2.3.1.61
   Succinyl-CoA + Dihydrolipoamide <-> CoA + S-Succinyldihydrolipoamide  (cytosol)
   Genes: odhB [AKN87_RS04715]

3. 3-Carboxy-1-hydroxypropyl-ThPP:lipoamde (rxn02376_c0), EC 1.2.4.2
   Lipoamide + 3-Carboxy-1-hydroxypropyl-ThPP <-> TPP + S-Succinyldihydrolipoamide  (cytosol)
   Genes: AKN87_RS04720

4. 2-Oxoglutarate:Thiamin diphosphate 2-oxidoreductase(decarboxylating (rxn00441_c0), EC 1.2.4.2
   2-Oxoglutarate + TPP + H+ -> CO2 + 3-Carboxy-1-hydroxypropyl-ThPP  (cytosol)
   Genes: AKN87_RS04720

5. (S)-malate hydro-lyase (fumarate-forming) (rxn00799_c0), EC 4.2.1.2
   L-Malate <-> H2O + Fumarate  (cytosol)
   Genes: AKN87_RS06830 or AKN87_RS04345

6. Isocitrate:NADP+ oxidoreductase (decarboxylating) (rxn01387_c0), EC 1.1.1.42
   NADP + Isocitrate <-> NADPH + H+ + Oxalosuccinate  (cytosol)
   Genes: icd [AKN87_RS04930]

7. oxalosuccinate carboxy-lyase (2-oxoglutarate-forming) (rxn00199_c0), EC 1.1.1.42, 4.1.1.-
   H+ + Oxalosuccinate -> CO2 + 2-Oxoglutarate  (cytosol)
   Genes: icd [AKN87_RS04930]

8. isocitrate hydro-lyase (cis-aconitate-forming) (rxn01388_c0), EC 4.2.1.3
   Isocitrate <-> H2O + cis-Aconitate  (cytosol)
   Genes: acnB [AKN87_RS02445] or acnB [AKN87_RS02445]

9. citrate hydro-lyase (cis-aconitate-forming) (rxn00974_c0), EC 4.2.1.3, 4.2.1.4
   Citrate <-> H2O + cis-Aconitate  (cytosol)
   Genes: acnB [AKN87_RS02445] or acnB [AKN87_RS02445]

10. acetyl-CoA:oxaloacetate C-acetyltransferase (thioester-hydrolysing) (rxn00256_c0), EC 2.3.3.1, 2.3.3.16, 2.3.3.3
   H2O + Acetyl-CoA + Oxaloacetate -> CoA + H+ + Citrate  (cytosol)
   Genes: gltA [AKN87_RS04745]